# Cardiolipin Biosynthesis CL(10:0/13:0/15:0/i-20:0) (SMP0598871)

Organism: Rattus norvegicus
Category: Metabolite Pathway / Metabolic
Propagated by homology from SMP0177037

## Summary
Cardiolipin (CL) is an important component of the inner mitochondrial membrane where it constitutes about 20% of the total lipid composition. It is essential for the optimal function of numerous enzymes that are involved in mitochondrial energy metabolism (Wikipedia). Cardiolipin biosynthesis occurs mainly in the mitochondria, but there also exists an alternative synthesis route for CDP-diacylglycerol that takes place in the endoplasmic reticulum. This second route may supplement this pathway. All membrane-localized enzymes are coloured dark green in the image. First, dihydroxyacetone phosphate (or glycerone phosphate) from glycolysis is used by the cytosolic enzyme glycerol-3-phosphate dehydrogenase [NAD(+)] to synthesize sn-glycerol 3-phosphate. Second, the mitochondrial outer membrane enzyme glycerol-3-phosphate acyltransferase esterifies an acyl-group to the sn-1 position of sn-glycerol 3-phosphate to form 1-acyl-sn-glycerol 3-phosphate (lysophosphatidic acid or LPA). Third, the enzyme 1-acyl-sn-glycerol-3-phosphate acyltransferase converts LPA into phosphatidic acid (PA or 1,2-diacyl-sn-glycerol 3-phosphate) by esterifying an acyl-group to the sn-2 position of the glycerol backbone. PA is then transferred to the inner mitochondrial membrane to continue cardiolipin synthesis. Fourth, magnesium-dependent phosphatidate cytidylyltransferase catalyzes the conversion of PA into CDP-diacylglycerol. Fifth, CDP-diacylglycerol--glycerol-3-phosphate 3-phosphatidyltransferase synthesizes phosphatidylglycerophosphate (PGP). Sixth, phosphatidylglycerophosphatase and protein-tyrosine phosphatase dephosphorylates PGP to form phosphatidylglycerol (PG). Last, cardiolipin synthase catalyzes the synthesis of cardiolipin by transferring a phosphatidyl group from a second CDP-diacylglycerol to PG. It requires a divalent metal cation cofactor.

## References
PMID 15057822, PMID 22673903, PMID 15489334, PMID 15632090